Transport, ER membrane to vacuolar membrane in Yarrowia lipolytica CLIB122
Subsystem of blankName (SysBioChalmers/Yarrowia_Multifactor), a genome-scale metabolic model of Yarrowia lipolytica CLIB122. It holds 14 reactions.

1. phosphatidate transport, ER membrane-vacuolar membrane (3829g)
   phosphatidate [endoplasmic reticulum membrane] → phosphatidate [vacuolar membrane]

2. phosphatidate transport, ER membrane-vacuolar membrane (reversible) (3829g_REV)
   phosphatidate [vacuolar membrane] → phosphatidate [endoplasmic reticulum membrane]

3. 1-phosphatidyl-1D-myo-inositol transport, ER membrane-vacuolar membrane (3837g)
   1-phosphatidyl-1D-myo-inositol [endoplasmic reticulum membrane] → 1-phosphatidyl-1D-myo-inositol [vacuolar membrane]

4. 1-phosphatidyl-1D-myo-inositol transport, ER membrane-vacuolar membrane (reversible) (3837g_REV)
   1-phosphatidyl-1D-myo-inositol [vacuolar membrane] → 1-phosphatidyl-1D-myo-inositol [endoplasmic reticulum membrane]

5. phosphatidyl-L-serine transport, ER membrane-vacuolar membrane (3845g)
   phosphatidyl-L-serine [endoplasmic reticulum membrane] → phosphatidyl-L-serine [vacuolar membrane]

6. phosphatidyl-L-serine transport, ER membrane-vacuolar membrane (reversible) (3845g_REV)
   phosphatidyl-L-serine [vacuolar membrane] → phosphatidyl-L-serine [endoplasmic reticulum membrane]

7. phosphatidylethanolamine transport, vacuolar membrane-ER membrane (3853g)
   phosphatidylethanolamine [vacuolar membrane] → phosphatidylethanolamine [endoplasmic reticulum membrane]

8. phosphatidylethanolamine transport, vacuolar membrane-ER membrane (reversible) (3853g_REV)
   phosphatidylethanolamine [endoplasmic reticulum membrane] → phosphatidylethanolamine [vacuolar membrane]

9. 1-phosphatidyl-1D-myo-inositol 3-phosphate transport, vacuolar membrane-ER membrane (3861g)
   1-phosphatidyl-1D-myo-inositol 3-phosphate [vacuolar membrane] → 1-phosphatidyl-1D-myo-inositol 3-phosphate [endoplasmic reticulum membrane]

10. 1-phosphatidyl-1D-myo-inositol 3-phosphate transport, vacuolar membrane-ER membrane (reversible) (3861g_REV)
   1-phosphatidyl-1D-myo-inositol 3-phosphate [endoplasmic reticulum membrane] → 1-phosphatidyl-1D-myo-inositol 3-phosphate [vacuolar membrane]

11. 1-phosphatidyl-1D-myo-inositol 3-phosphate transport, vacuolar membrane-Golgi membrane (3941g)
   1-phosphatidyl-1D-myo-inositol 3-phosphate [vacuolar membrane] → 1-phosphatidyl-1D-myo-inositol 3-phosphate [Golgi membrane]

12. 1-phosphatidyl-1D-myo-inositol 3-phosphate transport, vacuolar membrane-Golgi membrane (reversible) (3941g_REV)
   1-phosphatidyl-1D-myo-inositol 3-phosphate [Golgi membrane] → 1-phosphatidyl-1D-myo-inositol 3-phosphate [vacuolar membrane]

13. 1-phosphatidyl-1D-myo-inositol 3,5-bisphosphate transport, vacuolar membrane-cell envelope (3949g)
   1-phosphatidyl-1D-myo-inositol 3,5-bisphosphate [vacuolar membrane] → 1-phosphatidyl-1D-myo-inositol 3,5-bisphosphate [cell envelope]

14. 1-phosphatidyl-1D-myo-inositol 3,5-bisphosphate transport, vacuolar membrane-cell envelope (reversible) (3949g_REV)
   1-phosphatidyl-1D-myo-inositol 3,5-bisphosphate [cell envelope] → 1-phosphatidyl-1D-myo-inositol 3,5-bisphosphate [vacuolar membrane]